One subsystem of 1163741.3 (emmamglass/PATHGENN), a genome-scale metabolic model of Helicobacter pylori Shi169: 60 reactions and 56 genes.
The model file names no subsystems; reactions are grouped by the subsystem or pathway that their identifiers have in BiGG, VMH, KEGG or MetaCyc, so a group may be only a fragment of its pathway.
The model names genes by KEGG entries, such as hhp:HPSH112_04170. These are probably homologs, not this organism's own genes.

reaction | equation | compartment | EC | gene rule | PMID
Diphosphate 5-Phospho-Alpha-D-Ribosyltransferase | Guanine + PRPP → GMP + PPi + H+ | cytosol | 2.4.2.22, 2.4.2.7, 2.4.2.8 | hhp:HPSH112_04170 or syf:Synpcc7942_2454 or hhq:HPSH169_03770 | -
Inosine-5'-Phosphate:Nadp+ Oxidoreductase (Aminating) | NADPH + 2 H+ + GMP → IMP + NADP + NH3 | cytosol | 1.6.6.8, 1.7.1.7 | hps:HPSH_02530 | -
5'-AMP nucleotidase | H2O + IMP ⇌ Inosine + Phosphate | cytosol | 3.1.3.5, 3.1.3.99 | tnr:Thena_1171 or hhq:HPSH169_04720 | -
ADENYLOSUCCINATE-SYNTHASE-RXN | GTP + L-Aspartate + IMP → Adenylosuccinate + Phosphate + GDP + 2 H+ | cytosol | 6.3.4.4 | hhq:HPSH169_01450 | -
6-N-(1,2-dicarboxyethyl)AMP AMP-lyase | Adenylosuccinate ⇌ AMP + Fumarate | cytosol | 4.3.2.2 | hhq:HPSH169_05490 | -
6-N-(1,2-Dicarboxyethyl)Amp Amp-Lyase | SAICAR ⇌ Fumarate + AICAR | cytosol | 4.3.2.2 | hhq:HPSH169_05490 | -
IMP dehydrogenase | H2O + NAD + IMP ⇌ NADH + H+ + XMP | cytosol | 1.1.1.205 | hhq:HPSH169_04245 | -
Xanthosine 5'-Phosphate Phosphohydrolase | XMP + H2O → Xanthosine + Phosphate | cytosol | 3.1.3.5 | tnr:Thena_1171 or hhq:HPSH169_04720 | -
Gmp Synthetase | ATP + NH3 + XMP → PPi + AMP + 3 H+ + GMP | cytosol | 6.3.4.1, 6.3.5.2 | hhq:HPSH169_05150 | -
5'-AMP nucleotidase | H2O + GMP ⇌ Guanosine + Phosphate | cytosol | 3.1.3.5 | tnr:Thena_1171 or hhq:HPSH169_04720 | -
Guanylate Kinase | ATP + H+ + GMP ⇌ ADP + GDP | cytosol | 2.7.4.8 | hhq:HPSH169_01780 | -
GMP synthase | H2O + ATP + L-Glutamine + XMP → PPi + AMP + L-Glutamate + 3 H+ + GMP | cytosol | 6.3.5.2 | hhq:HPSH169_05150 | -
1-(5'-Phosphoribosyl)-5-Amino-4-Imidazolecarboxamide:Pyrophosphate Phosphoribosyltransferase | 5-Amino-4-imidazolecarboxyamide + PRPP → AICAR + PPi + H+ | cytosol | 2.4.2.7 | hhp:HPSH112_04170 or syf:Synpcc7942_2454 | -
3.6.4.9-RXN | H2O + ATP → ADP + Phosphate + H+ | cytosol | 3.6.1.15, 3.6.1.3, 3.6.1.5 | hhq:HPSH169_07405 or rim:ROI_41340 or mmet:MCMEM_1767 or hhq:HPSH169_02060 | -
5'-Nucleotidase | H2O + AMP → Adenosine + Phosphate | cytosol | 3.1.3.5 | tnr:Thena_1171 or hhq:HPSH169_04720 | -
Purine Nucleoside Phosphorylase | Phosphate + Adenosine ⇌ Adenine + Ribose 1-phosphate | cytosol | 2.4.2.1 | hhq:HPSH169_05850 or grl:LPB144_01320 | -
ADENPRIBOSYLTRAN-RXN | PRPP + Adenine → PPi + AMP + H+ | cytosol | 2.4.2.7, 2.4.2.8 | hhp:HPSH112_04170 or syf:Synpcc7942_2454 | -
Deoxyadenosine:orthophosphate ribosyltransferase | Adenine + deoxyribose-1-phosphate → Phosphate + Deoxyadenosine | cytosol | 2.4.2.1 | hhq:HPSH169_05850 or grl:LPB144_01320 | -
Inosine:Phosphate Alpha-D-Ribosyltransferase | HYXN + Ribose 1-phosphate → Phosphate + Inosine | cytosol | 2.4.2.1, 2.4.2.15 | hhq:HPSH169_05850 or grl:LPB144_01320 | -
Xanthosine:Orthophosphate Ribosyltransferase | XAN + Ribose 1-phosphate → Phosphate + Xanthosine | cytosol | 2.4.2.-, 2.4.2.1 | hhq:HPSH169_05850 or grl:LPB144_01320 | -
Purine Nucleoside Phosphorylase | Guanine + Ribose 1-phosphate → Phosphate + Guanosine | cytosol | 2.4.2.1, 2.4.2.15 | hhq:HPSH169_05850 or grl:LPB144_01320 | -
2'-Deoxyguanosine 5'-monophosphate phosphohydrolase | dGMP + H2O → Deoxyguanosine + Phosphate | cytosol | 3.1.3.5 | tnr:Thena_1171 or hsd:SD1D_2073 or hhq:HPSH169_04720 | -
2'-Deoxyadenosine 5'-monophosphate phosphohydrolase | dAMP + H2O → Deoxyadenosine + Phosphate | cytosol | 3.1.3.5 | tnr:Thena_1171 or hsd:SD1D_2073 or hhq:HPSH169_04720 | -
Sulfate Adenylyltransferase | APS + PPi → Sulfate + ATP | cytosol | 2.7.7.4 | fla:SY85_11130 or pmob:HG718_01310 or ahu:A6A40_03165 or cad:Curi_c25190 or bra:BRADO1063 or ccoi:YSU_00810 | -
2'-Deoxyguanosine 5'-diphosphate:oxidized-thioredoxin | GDP + trdrd ⇌ dGDP + H2O + trdox | cytosol | 1.17.4.1 | hhp:HPSH112_05390 or hhq:HPSH169_03470 | -
Dgdp Phosphotransferase | ATP + dGDP ⇌ ADP + dGTP | cytosol | 2.7.4.6 | hhp:HPSH112_01040 | -
Dgmp Phosphotransferase | ATP + H+ + dGMP ⇌ ADP + dGDP | cytosol | 2.7.4.12, 2.7.4.8 | hhq:HPSH169_01780 | -
2'-Deoxyadenosine 5'-diphosphate:oxidized-thioredoxin | ADP + trdrd ⇌ dADP + H2O + trdox | cytosol | 1.17.4.1 | hhp:HPSH112_05390 or hhq:HPSH169_03470 | -
Dadp Phosphotransferase | ATP + dADP ⇌ ADP + dATP | cytosol | 2.7.4.6 | hhp:HPSH112_01040 | -
Atp:Damp Phosphotransferase | ATP + H+ + dAMP ⇌ ADP + dADP | cytosol | 2.7.4.11, 2.7.4.3 | hps:HPSH_03780 | -
Phosphoribosylglycinamide Synthetase | Glycine + 5-Phosphoribosylamine + ATP → GAR + ADP + Phosphate + H+ | cytosol | 6.3.4.13 | hhq:HPSH169_06055 | -
APS:ATP adenylyltransferase | ATP + APS → AppppA + Sulfate + H+ | cytosol | 2.7.7.53 | trl:A3L10_05800 or hhq:HPSH169_03800 | -
ADP:ATP adenylyltransferase | ATP + ADP → Phosphate + H+ + AppppA | cytosol | 2.7.7.53 | trl:A3L10_05800 or hhq:HPSH169_03800 | -
Adenylate Cyclase, Nucleus | ATP → cAMP + PPi + H+ | cytosol | 4.6.1.1 | lep:Lepto7376_4199 or oni:Osc7112_4342 | -
Adenosine 3',5'-Phosphate 5'-Nucleotidohydrolase, Nucleus | H2O + cAMP → AMP + H+ | cytosol | 3.1.4.17, 3.1.4.53 | nga:Ngar_c25140 | -
Guanylate Cyclase, Nucleus | GTP → cGMP + PPi + H+ | cytosol | 4.6.1.1, 4.6.1.2 | lep:Lepto7376_4199 or oni:Osc7112_4342 | -
Deoxyadenosine 5'-Triphosphate:Dna Deoxynucleotidyltransferase (Dna-Directed) | PPi → dATP | cytosol | 2.7.7.7 | hhq:HPSH169_07235 or got:AXE85_05415 or hhq:HPSH169_02315 or ncn:BZZ01_21415 or hhq:HPSH169_06205 or hhq:HPSH169_03670 or rub:GBA63_16850 or hhq:HPSH169_07180 or rgn:RGna_12450 or sta:STHERM_c22350 or hhq:HPSH169_07665 or hhq:HPSH169_06115 or hhq:HPSH169_02575 | -
Deoxyguanosine 5'-Triphosphate:Dna Deoxynucleotidyltransferase (Dna-Directed) | PPi → dGTP | cytosol | 2.7.7.7 | hhq:HPSH169_07235 or got:AXE85_05415 or hhq:HPSH169_02315 or ncn:BZZ01_21415 or hhq:HPSH169_06205 or hhq:HPSH169_03670 or rub:GBA63_16850 or hhq:HPSH169_07180 or rgn:RGna_12450 or sta:STHERM_c22350 or hhq:HPSH169_07665 or hhq:HPSH169_06115 or hhq:HPSH169_02575 | -
AMP polynucleotidylexotransferase | PPi → ATP | cytosol | 2.7.7.19, 2.7.7.48, 2.7.7.6 | hps:HPSH_02930 or hhq:HPSH169_06420 or hhq:HPSH169_05950 | -
Gtp:Rna Guanylyltransferase (Dna-Directed) | PPi → GTP | cytosol | 2.7.7.48, 2.7.7.6 | hps:HPSH_02930 or hhq:HPSH169_06420 or hhq:HPSH169_05950 | -
Deoxyguanosine:orthophosphate ribosyltransferase | deoxyribose-1-phosphate + Guanine → Phosphate + Deoxyguanosine | cytosol | 2.4.2.1, 2.4.2.4 | hhq:HPSH169_05850 or grl:LPB144_01320 | -
Deoxyinosine:orthophosphate ribosyltransferase | HYXN + deoxyribose-1-phosphate → Deoxyinosine + Phosphate | cytosol | 2.4.2.1, 2.4.2.4 | hhq:HPSH169_05850 or grl:LPB144_01320 | -
Adenylylsulfate Kinase | ATP + APS ⇌ ADP + 3-phosphoadenylylsulfate + H+ | cytosol | 2.7.1.25 | pmob:HG718_01310 or ahu:A6A40_03165 or cad:Curi_c25190 or bra:BRADO1063 | -
ATP:IDP phosphotransferase | IDP + ATP ⇌ ITP + ADP | cytosol | 2.7.4.6 | hhp:HPSH112_01040 | -
ATP:ADP phosphatransferase | → | several | - | hhp:HPSH112_01040 | - Closed in the default model.
Gdp Phosphotransferase | ATP + GDP ⇌ ADP + GTP | cytosol | 2.7.4.6 | hhp:HPSH112_01040 | -
Atp:Didp Phosphotransferase | dIDP + ATP ⇌ dITP + ADP | cytosol | 2.7.4.6 | hhp:HPSH112_01040 | -
Allantoinase | (S)-(+)-allantoin + H2O → Allantoate + H+ | cytosol | 3.5.2.5 | elq:Ga0102493_11601 | -
Gtp Diphosphokinase | ATP + GTP ⇌ Guanosine 5'-triphosphate,3'-diphosphate + AMP + 2 H+ | cytosol | 2.7.6.5 | hhq:HPSH169_03975 | -
Guanosine-5'-Triphosphate,3'-Diphosphate Pyrophosphatase | H2O + Guanosine 5'-triphosphate,3'-diphosphate → Phosphate + H+ + Guanosine 3',5'-bis(diphosphate) | cytosol | 3.6.1.11, 3.6.1.40 | hhq:HPSH169_01575 | -
Guanosine-3',5'-bis(diphosphate) 3'-pyrophosphohydrolase | Guanosine 3',5'-bis(diphosphate) + H2O → PPi + GDP | cytosol | 3.1.7.2 | hhq:HPSH169_03975 | -
Adp-Ribose Pyrophosphatase | ADPribose + H2O → AMP + 2 H+ + ribose-5-phosphate | cytosol | 3.6.1.-, 3.6.1.13, 3.6.1.21 | ndo:DDD_3093 | -
Adenylokinase | ATP + AMP + H+ ⇌ 2 ADP | cytosol | 2.7.4.3 | hps:HPSH_03780 | -
2',3'-Cyclic GMP 3'-nucleotidohydrolase | 2',3'-Cyclic GMP + H2O ⇌ Gp + H+ | cytosol | 3.1.4.16 | hhq:HPSH169_00500 | -
3'-nucleotidase (GMP) | H2O + Gp → Phosphate + Guanosine | cytosol | 3.1.3.6 | hhq:HPSH169_00500 | -
2',3'-Cyclic AMP 3'-nucleotidohydrolase | 2',3'-Cyclic AMP + H2O ⇌ 3'-AMP + H+ | cytosol | 3.1.4.16 | hhq:HPSH169_00500 | -
3'-Adenosine monophosphate phosphohydrolase | H2O + 3'-AMP → Phosphate + Adenosine | cytosol | 3.1.3.6 | hhq:HPSH169_00500 | -
Polyribonucleotide:Phosphate Guanylyltransferase | Phosphate → GDP | cytosol | 2.7.7.8 | hhq:HPSH169_06035 | -
Polyribonucleotide:Phosphate Adenylyltransferase | Phosphate → ADP | cytosol | 2.7.7.8 | hhq:HPSH169_06035 | -
Xmp:Pyrophosphate Phosphoribosyltransferase | PRPP + XAN → PPi + H+ + XMP | cytosol | 2.4.2.22, 2.4.2.8 | hhq:HPSH169_03770 | -

Subsystem: Purine metabolism